One subsystem of iJL208 with inactive CHTNDAe (jclachance/iJL208), a genome-scale metabolic model of an organism or community that the file does not name: 22 reactions and 26 genes.

- L-Alanine + ATP + tRNA(Ala) => L-Alanyl-tRNA(Ala) + AMP + Diphosphate in the cytosol. Alanyl-tRNA synthetase (EC 6.1.1.7), encoded by alaS.
- L-Arginine + ATP + tRNA(Arg) => AMP + L-Arginyl-tRNA(Arg) + Diphosphate in the cytosol. Arginyl-tRNA synthetase (EC 6.1.1.19), encoded by argS.
- L-Aspartyl-tRNA(Asn) + ATP + L-Glutamine + H2O => ADP + L-Asparaginyl-tRNA(Asn) + L-Glutamate + H+ + Phosphate in the cytosol. aspartyl-tRNA(Asn) amidotransferase (EC 6.3.5.6), encoded by Mfl161 and gatA. Closed in the default model.
- ATP + L-Glutamate + tRNA (Glu) => AMP + L-Glutamyl-tRNA(Glu) + Diphosphate in the cytosol. Glutamyl-tRNA synthetase (EC 6.1.1, 6.1.1.17, 6.1.1.24), encoded by gltX.
- L-Asparagine + ATP + tRNA(Asn) => AMP + L-Asparaginyl-tRNA(Asn) + Diphosphate in the cytosol. Asparaginyl-tRNA synthetase (EC 6.1.1.22), encoded by Mfl480.
- L-Aspartate + ATP + tRNA(Asp) => AMP + L-Aspartyl-tRNA(Asp) + Diphosphate in the cytosol. Aspartyl-tRNA synthetase (EC 6.1.1.12, 6.1.1.23), encoded by aspS.
- ATP + L-Cysteine + tRNA(Cys) => AMP + L-Cysteinyl-tRNA(Cys) + Diphosphate in the cytosol. Cysteinyl-tRNA synthetase (EC 6.1.1.15, 6.1.1.16), encoded by cysS.
- ATP + L-Glutamine + L-Glutamyl-tRNA(Gln) + H2O => ADP + L-Glutaminyl-tRNA(Gln) + L-Glutamate + H+ + Phosphate in the cytosol. glutamyl-tRNA(Gln) amidotransferase (EC 6.3.5.7), encoded by Mfl161 and gatA and gatB.
- ATP + Glycine + tRNA(Gly) => AMP + Glycyl-tRNA(Gly) + Diphosphate in the cytosol. Glycyl-tRNA synthetase (EC 6.1.1.14), encoded by Mfl268.
- ATP + L-Histidine + tRNA(His) => AMP + L-Histidyl-tRNA(His) + Diphosphate in the cytosol. Histidyl-tRNA synthetase (EC 6.1.1.21), encoded by hisS.
- ATP + L-Isoleucine + tRNA(Ile) => AMP + L-Isoleucyl-tRNA(Ile) + Diphosphate in the cytosol. Isoleucyl-tRNA synthetase (EC 6.1.1.5), encoded by ileS.
- ATP + L-Leucine + tRNA(Leu) => AMP + L-Leucyl-tRNA(Leu) + Diphosphate in the cytosol. Leucyl-tRNA synthetase (EC 6.1.1.4), encoded by leuS.
- ATP + L-Lysine + tRNA(Lys) => AMP + L-Lysine-tRNA (Lys) + Diphosphate in the cytosol. Lysyl-tRNA synthetase (EC 6.1.1.6), encoded by Mfl673 or lysS.
- ATP + L-Methionine + tRNA(Met) => AMP + L-Methionyl-tRNA (Met) + Diphosphate in the cytosol. Methionyl-tRNA synthetase (EC 6.1.1.10), encoded by Mfl036.
- 10-Formyltetrahydrofolate + L-Methionyl-tRNA (Met) => N-Formylmethionyl-tRNA + H+ + 5,6,7,8-Tetrahydrofolate in the cytosol. Methionyl-tRNA formyltransferase (EC 2.1.2.9), encoded by fmt.
- ATP + L-Phenylalanine + tRNA(Phe) => AMP + L-Phenylalanyl-tRNA(Phe) + Diphosphate in the cytosol. Phenylalanyl-tRNA synthetase (EC 6.1.1.20), encoded by (pheT and Mfl589) and pheS.
- ATP + L-Proline + tRNA(Pro) => AMP + Diphosphate + L-Prolyl-tRNA(Pro) in the cytosol. Prolyl-tRNA synthetase (EC 6.1.1.15), encoded by proS.
- ATP + L-Serine + tRNA(Ser) => AMP + Diphosphate + L-Seryl-tRNA(Ser) in the cytosol. Seryl-tRNA synthetase (EC 6.1.1.11), encoded by serS.
- ATP + L-Threonine + tRNA(Thr) => AMP + Diphosphate + L-Threonyl-tRNA(Thr) in the cytosol. Threonyl-tRNA synthetase (EC 6.1.1.3), encoded by Mfl177.
- ATP + tRNA(Trp) + L-Tryptophan => AMP + Diphosphate + L-Tryptophanyl-tRNA(Trp) in the cytosol. Tryptophanyl-tRNA synthetase (EC 6.1.1.2), encoded by trpS.
- ATP + tRNA(Tyr) + L-Tyrosine => AMP + Diphosphate + L-Tyrosyl-tRNA(Tyr) in the cytosol. tyrosyl-tRNA synthetase (EC 6.1.1.1), encoded by tyrS.
- ATP + tRNA(Val) + L-Valine => AMP + Diphosphate + L-Valyl-tRNA(Val) in the cytosol. Valyl-tRNA synthetase (EC 6.1.1.9), encoded by valS.

Genes: alaS, argS, Mfl161, gatA, Mfl480, aspS, cysS, fmt, gatB, gltX, Mfl268, hisS, ileS, leuS, Mfl673, lysS, Mfl036, pheT, Mfl589, pheS, proS, serS, Mfl177, trpS, tyrS, valS

Subsystem: tRNA Charging